Model Exported from COBRA Toolbox (NiravBhattLab/Agenti_AI_for_COBRA), a genome-scale metabolic model of Lactococcus cremoris subsp. cremoris MG1363: subsystems with one or two reactions

Central Metabolism
1. oxidative decarboxylation of acetolacate chemical (ALOX)
   S 2 Acetolactate + H + 0.5 O2 => CO2 + Diacetyl + H2O  (cytoplasm)
2. R R butanediol dehydrogenase (BTDD_RR), EC 1.1.1.4
   R R 2 3 Butanediol + NAD+ <=> R Acetoin + H + Nicotinamide adenine dinucleotide reduced  (cytoplasm)

Putative
1. N acetylmannosamine 6 phoshpate epimerase (AMANAPE)
   N Acetyl D mannosamine 6 phosphate => N Acetyl D glucosamine 6 phosphate  (cytoplasm)

Alanine and aspartate metabolism
1. aspartate transaminase (ASPTA1)
   2_Oxoglutarate + L_Aspartate <=> L_Glutamate + Oxaloacetate  (cytoplasm)

Nucleotide Metabolism
1. dUTP diphosphatase (DUTPDP), EC 3.6.1.-, 3.6.1.23, 3.6.1.9
   dUTP + H2O => dUMP + H + Diphosphate  (cytoplasm)
2. phosphopentomutase deoxyribose (PPM2), EC 5.4.2.7
   2 Deoxy D ribose 1 phosphate <=> 2 Deoxy D ribose 5 phosphate  (cytoplasm)

Transport Extracellular
1. Galactitol transport via PEPPyr PTS (GALTpts)
   Galactitol [extracellular] + Phosphoenolpyruvate [cytoplasm] => Galactitol 1 phosphate [cytoplasm] + Pyruvate [cytoplasm]
2. spermidine transport via ABC system (SPMDabc), EC 3.6.3.31
   ATP [cytoplasm] + H2O [cytoplasm] + Spermidine [extracellular] => ADP [cytoplasm] + H [cytoplasm] + Phosphate [cytoplasm] + Spermidine [cytoplasm]

Putative Transporters
1. 4 aminobutyrateglutamate antiport (GLUABUTt7)
   4_Aminobutanoate [cytoplasm] + L_Glutamate [extracellular] <=> 4_Aminobutanoate [extracellular] + L_Glutamate [cytoplasm]

Glutamate metabolism
1. glutamate decarboxylase (GLUDC), EC 4.1.1.15
   L_Glutamate + H => 4_Aminobutanoate + CO2  (cytoplasm)

Valine leucine and isoleucine metabolism
1. isoleucine transaminase (ILETA), EC 2.6.1.42
   2_Oxoglutarate + L_Isoleucine <=> S 3 Methyl 2 oxopentanoate + L_Glutamate  (cytoplasm)
2. valine transaminase (VALTA), EC 2.6.1.42, 2.6.1.6
   2_Oxoglutarate + L_Valine <=> 3 Methyl 2 oxobutanoate + L_Glutamate  (cytoplasm)

Other
1. nh4 Dissociation (NH4DIS)
   Ammonium <=> H + Ammonia  (cytoplasm)

Glycine and Serine Metabolism
1. phosphoserine transaminase (PSERT), EC 2.6.1.52
   3_Phosphohydroxypyruvate + L_Glutamate => 2_Oxoglutarate + O Phospho L serine  (cytoplasm)
2. phosphoserine phosphatase L serine (PSP_L), EC 3.1.3.3
   H2O + O Phospho L serine => Phosphate + L_Serine  (cytoplasm)

Pentose Phosphate Cycle
1. ribose 5 phosphate isomerase (RPI), EC 5.3.1.6
   alpha D Ribose 5 phosphate <=> D Ribulose 5 phosphate  (cytoplasm)

Cplx Carb
1. UDP N acetylmuramoyl L alanyl D glutamate lysine synthetase alpha glutamate (UAAGLS1), EC 6.3.2.7
   ATP + L_Lysine + UDP N acetylmuramoyl L alanyl D glutamate => ADP + 2 H + Phosphate + UDP N acetylmuramoyl L alanyl D glutamyl L lysine  (cytoplasm)
2. undecaprenyl diphosphatase (UDCPDP)
   H2O + Undecaprenyl_diphosphate => H + Phosphate + Undecaprenyl_phosphate  (cytoplasm)

Lipid Cell Wall Metabolism
1. UDPglucose 4 epimerase (UDPG4E), EC 5.1.3.2
   UDPglucose <=> UDPgalactose  (cytoplasm)

amino acid metabolism
1. Valyl tRNA synthetase (VALTRS), EC 6.1.1.9
   ATP + tRNA Val + L_Valine => AMP + H + Diphosphate + L Valyl tRNA Val  (cytoplasm)